One subsystem of 1170318.3 (emmamglass/ProbioticsAndWomensHealth), a genome-scale metabolic model of Cutibacterium avidum 44067: 8 reactions and 10 genes.
The model file names no subsystems; reactions are grouped by the subsystem or pathway that their identifiers have in BiGG, VMH, KEGG or MetaCyc, so a group may be only a fragment of its pathway.
Identifiers like pra:PALO_08005 are KEGG genes, often of other species, which seem to stand in for this genome's matching genes.

reaction | equation | compartment | EC | gene rule | PMID
PYRIDOXINE-4-DEHYDROGENASE-RXN | NADP + Pyridoxol <=> NADPH + H+ + Pyridoxal | cytosol | 1.1.1.65 | pra:PALO_08005 or rru:Rru_A1059 or enn:FRE64_11740 or bur:Bcep18194_B2855 or thg:TCELL_1034 | -
Rxnbwi-11.D | ATP + Pyridoxal <=> Pyridoxal phosphate + ADP + H+ | cytosol | 2.7.1.35 | pra:PALO_02385 | -
O-Phospho-4-hydroxy-L-threonine phospho-lyase (adding water) | 4-(Phosphonooxy)-threonine + H2O => 4-Hydroxy-L-threonine + Phosphate | cytosol | 4.2.3.1 | pra:PALO_04670 or mchi:AN480_09460 | -
O-Phospho-4-hydroxy-L-threonine:2-oxoglutarate aminotransferase | 4-(Phosphonooxy)-threonine + 2-Oxoglutarate <=> 2-Oxo-3-hydroxy-4-phosphobutanoate + L-Glutamate | cytosol | 2.6.1.52 | pra:PALO_08340 | -
NAD-dependent threonine 4-phosphate dehydrogenase | NAD + 4-(Phosphonooxy)-threonine <=> 2-Amino-3-oxo-4-phosphonooxybutyrate + NADH + H+ | cytosol | 1.1.1.262 | rhj:HZY79_12550 | -
rxn05116 | H+ + 2-Amino-3-oxo-4-phosphonooxybutyrate => 3-Amino-2-oxopropyl phosphate + CO2 | cytosol | - | rhj:HZY79_12550 | -
2.7.1.35 (Plastidal) | ATP + Pyridoxol <=> Pyridoxine phosphate + ADP + H+ | cytosol | 2.7.1.-, 2.7.1.35 | pra:PALO_02385 | -
2.7.1.35 (Plastidal) | PM + ATP <=> Pyridoxamine phosphate + ADP + H+ | cytosol | 2.7.1.35 | pra:PALO_02385 | -

Subsystem: Vitamin B6 metabolism